AGORA2 Blautia torques ERR2230088: Fructose and mannose metabolism
Organism: Blautia torques ERR2230088
4 reactions and 3 genes.

1. D-Fructose 1-Phosphate D-Glyceraldehyde-3-Phosphate-Lyase (FBA2), EC 4.1.2.13
   D-Fructose 1-phosphate <=> Dihydroxyacetone phosphate + D-Glyceraldehyde  (cytosol)
   Genes: ERR2230088.contigs.RAST.CDS.282
   Rhea 30854; KEGG R02568; MetaNetX MNXR99460

2. Hexokinase (D-Mannose:ATP) (HEX4), EC 2.7.1.1, 2.7.1.7
   ATP + D-Mannose => ADP + H+ + D-Mannose 6-phosphate  (cytosol)
   Rhea 11031; KEGG R01326; MetaNetX MNXR95795

3. Mannose-6-Phosphate Isomerase (MAN6PI), EC 5.3.1.8
   D-Mannose 6-phosphate <=> D-Fructose 6-phosphate  (cytosol)
   KEGG R01819; MetaNetX MNXR101382

4. Alpha-galactosidase (EC 3.2.1.22) (MANA4)
   H2O + mannotriose (beta-1,4) <=> D-Galactose + Melibiose  (cytosol)
   Genes: ERR2230088.contigs.RAST.CDS.1769 or ERR2230088.contigs.RAST.CDS.2236
   MetaNetX MNXR79744

Genes: ERR2230088.contigs.RAST.CDS.282, ERR2230088.contigs.RAST.CDS.1769, ERR2230088.contigs.RAST.CDS.2236